# Cardiolipin Biosynthesis CL(13:0/15:0/20:0/i-20:0) (SMP0225990)

Organism: Homo sapiens
Category: Metabolite Pathway / Metabolic

## Summary
Cardiolipin (CL) is an important component of the inner mitochondrial membrane where it constitutes about 20% of the total lipid composition. It is essential for the optimal function of numerous enzymes that are involved in mitochondrial energy metabolism (Wikipedia). Cardiolipin biosynthesis occurs mainly in the mitochondria, but there also exists an alternative synthesis route for CDP-diacylglycerol that takes place in the endoplasmic reticulum. This second route may supplement this pathway. All membrane-localized enzymes are coloured dark green in the image. First, dihydroxyacetone phosphate (or glycerone phosphate) from glycolysis is used by the cytosolic enzyme glycerol-3-phosphate dehydrogenase [NAD(+)] to synthesize sn-glycerol 3-phosphate. Second, the mitochondrial outer membrane enzyme glycerol-3-phosphate acyltransferase esterifies an acyl-group to the sn-1 position of sn-glycerol 3-phosphate to form 1-acyl-sn-glycerol 3-phosphate (lysophosphatidic acid or LPA). Third, the enzyme 1-acyl-sn-glycerol-3-phosphate acyltransferase converts LPA into phosphatidic acid (PA or 1,2-diacyl-sn-glycerol 3-phosphate) by esterifying an acyl-group to the sn-2 position of the glycerol backbone. PA is then transferred to the inner mitochondrial membrane to continue cardiolipin synthesis. Fourth, magnesium-dependent phosphatidate cytidylyltransferase catalyzes the conversion of PA into CDP-diacylglycerol. Fifth, CDP-diacylglycerol--glycerol-3-phosphate 3-phosphatidyltransferase synthesizes phosphatidylglycerophosphate (PGP). Sixth, phosphatidylglycerophosphatase and protein-tyrosine phosphatase dephosphorylates PGP to form phosphatidylglycerol (PG). Last, cardiolipin synthase catalyzes the synthesis of cardiolipin by transferring a phosphatidyl group from a second CDP-diacylglycerol to PG. It requires a divalent metal cation cofactor.

## References
PMID 16678169, PMID 21173190, PMID 22409430, PMID 16460752, PMID 24549054, PMID 7772607, PMID 14702039, PMID 17974005